One subsystem of SRR9275274.asm1 (Gibbons-Lab/2021_microbiome_course_data), a genome-scale metabolic model of an organism or community that the file does not name: 7 reactions and 8 genes.
The model file names no subsystems; reactions are grouped by the subsystem or pathway that their identifiers have in BiGG, VMH, KEGG or MetaCyc, so a group may be only a fragment of its pathway.

1. CHOLD3
   Choline + NADP+ -> Betaine aldehyde + H+ + NADPH  (cytosol)
   Genes: k141_32_95

2. BEF
   Betaine aldehyde + FAD + H2O -> FADH2 + Glycine betaine + H+  (cytosol)

3. Glycine-cleavage complex, EC 1.4.4.2
   Glycine + H+ + Lipoylprotein S2X -> S Aminomethyldihydrolipoylprotein CH6NS2X + CO2  (cytosol)
   Genes: k141_39_42 or (k141_39_42 and k141_89_117) or (k141_15_30 and k141_39_42 and k141_99_109)

4. 2-Oxobutanoate dehydrogenase, cytosolic
   2-Oxobutanoate + CoA + NAD+ -> CO2 + NADH + Propanoyl-CoA  (cytosol)
   Genes: k141_15_30 or k141_85_13

5. SERDA
   L-Serine -> 2-aminoprop-2-enoate + H2O + H+  (cytosol)
   Genes: k141_28_13

6. APDH
   2-aminoprop-2-enoate + H2O + H+ -> Ammonium + Pyruvate  (cytosol)

7. Serine racemase, EC 5.1.1.10, 5.1.1.18
   L-Serine <-> D-Serine  (cytosol)
   Genes: k141_67_67

Genes: k141_32_95, k141_39_42, k141_89_117, k141_15_30, k141_99_109, k141_85_13, k141_28_13, k141_67_67

Subsystem: Glycine, serine and threonine metabolism